One subsystem of MAG1 (Sahak212/metabolic_models), a genome-scale metabolic model of an organism or community that the file does not name: 3 reactions and 2 genes.

- NAD + 3-Phosphoglycerate <=> H+ + NADH + 3-Phosphonooxypyruvate in the cytosol. 3-Phospho-D-glycerate:NAD+ 2-oxidoreductase (EC 1.1.1.95), encoded by gnl_Prokka_MAG1_2_1617006_1618583.
- 2-Oxoglutarate + phosphoserine <=> L-Glutamate + 3-Phosphonooxypyruvate in the cytosol. 3-Phosphoserine:2-oxoglutarate aminotransferase (EC 2.6.1.52), encoded by gnl_Prokka_MAG1_2_1265429_1264353.
- 2-Oxoglutarate + 4-(Phosphonooxy)-threonine <=> L-Glutamate + 2-Oxo-3-hydroxy-4-phosphobutanoate in the cytosol. O-Phospho-4-hydroxy-L-threonine:2-oxoglutarate aminotransferase (EC 2.6.1.52), encoded by gnl_Prokka_MAG1_2_1265429_1264353.

Subsystem: L-cysteine biosynthesis IX (Trichomonas vaginalis)